# Biosynthesis of secondary metabolites - Tenacibaculum finnmarkense (part 1 of 2)
KEGG pathway tfi01110
Organism: Tenacibaculum finnmarkense (Prokaryotes > Bacteria > Bacteroidota > Tenacibaculum)
The steps and any description are KEGG's general ones. This genome's genes are matched to them by orthology.
Only part of this genome's gene assignments is listed here.
Class: Pathway map

Heme biosynthesis, plants and bacteria, glutamate => heme (module M00121, complete in this genome)
Step 1: L-Glutamate <=> L-Glutamyl-tRNA(Glu). tRNA(Glu) + L-Glutamate + ATP <=> L-Glutamyl-tRNA(Glu) + Diphosphate + AMP (R05578, EC 6.1.1.17). Catalysed by glutamyl-tRNA synthetase: gltX (PJJ26_00740).
Step 2: L-Glutamyl-tRNA(Glu) <=> (S)-4-Amino-5-oxopentanoate. L-Glutamyl-tRNA(Glu) + NADPH + H+ <=> (S)-4-Amino-5-oxopentanoate + tRNA(Glu) + NADP+ (R04109, EC 1.2.1.70). Catalysed by glutamyl-tRNA reductase: hemA (PJJ26_04860).
Step 3: (S)-4-Amino-5-oxopentanoate <=> 5-Aminolevulinate. 5-Aminolevulinate <=> (S)-4-Amino-5-oxopentanoate (R02272, EC 5.4.3.8). Catalysed by glutamate-1-semialdehyde 2,1-aminomutase: hemL (PJJ26_04875).
Step 4: 5-Aminolevulinate <=> Porphobilinogen. 2 5-Aminolevulinate <=> Porphobilinogen + 2 H2O (R00036, EC 4.2.1.24). Catalysed by porphobilinogen synthase: hemB (PJJ26_04870).
Step 5: Porphobilinogen <=> Hydroxymethylbilane. 4 Porphobilinogen + H2O <=> Hydroxymethylbilane + 4 Ammonia (R00084, EC 2.5.1.61). Catalysed by hydroxymethylbilane synthase: hemC (PJJ26_04865).
Step 6: Hydroxymethylbilane <=> Uroporphyrinogen III. Hydroxymethylbilane <=> Uroporphyrinogen III + H2O (R03165, EC 4.2.1.75). Catalysed by uroporphyrinogen-III synthase: PJJ26_01530.
Step 7: Uroporphyrinogen III <=> Coproporphyrinogen III. Uroporphyrinogen III <=> Coproporphyrinogen III + 4 CO2 (R03197, EC 4.1.1.37). Catalysed by uroporphyrinogen decarboxylase: hemE (PJJ26_04880).
Step 8: Coproporphyrinogen III <=> Protoporphyrinogen IX. Coproporphyrinogen III + Oxygen <=> Protoporphyrinogen IX + 2 CO2 + 2 H2O (R03220, EC 1.3.3.3). Catalysed by coproporphyrinogen III oxidase: hemF (PJJ26_04895). Alternatively: Coproporphyrinogen III + 2 S-Adenosyl-L-methionine <=> Protoporphyrinogen IX + 2 CO2 + 2 L-Methionine + 2 5'-Deoxyadenosine (R06895, EC 1.3.98.3). Catalysed by oxygen-independent coproporphyrinogen III oxidase: hemN (PJJ26_10000).
Step 9: Protoporphyrinogen IX => Protoporphyrin. Protoporphyrinogen IX + 3 Acceptor <=> Protoporphyrin + 3 Reduced acceptor (R12605, EC 1.3.99.-). Catalysed by protoporphyrinogen IX oxidase: PJJ26_04835.
Step 10: Protoporphyrin <=> Heme. Protoporphyrin + Fe2+ <=> Heme + 2 H+ (R00310, EC 4.98.1.1). Catalysed by protoporphyrin/coproporphyrin ferrochelatase: hemH (PJJ26_04845).

Valine/isoleucine biosynthesis, pyruvate => valine / 2-oxobutanoate => isoleucine (module M00019, complete in this genome)
Step 1: Pyruvate <=> (S)-2-Acetolactate. (S)-2-Acetolactate + CO2 <=> 2 Pyruvate (R00226, EC 2.2.1.6). Catalysed by acetolactate synthase I/II/III large subunit: ilvB (PJJ26_05810); acetolactate synthase I/III small subunit: ilvN (PJJ26_05815).
Step 2: (S)-2-Acetolactate <=> 3-Hydroxy-3-methyl-2-oxobutanoic acid (R05071, EC 1.1.1.86). Catalysed by ketol-acid reductoisomerase: ilvC (PJJ26_05820).
Step 3: 3-Hydroxy-3-methyl-2-oxobutanoic acid <=> (R)-2,3-Dihydroxy-3-methylbutanoate. (R)-2,3-Dihydroxy-3-methylbutanoate + NADP+ <=> 3-Hydroxy-3-methyl-2-oxobutanoic acid + NADPH + H+ (R04440, EC 1.1.1.86). Catalysed by ketol-acid reductoisomerase: ilvC.
- Alternative to steps 2-3: (S)-2-Acetolactate => (R)-2,3-Dihydroxy-3-methylbutanoate. (R)-2,3-Dihydroxy-3-methylbutanoate + NADP+ <=> (S)-2-Acetolactate + NADPH + H+ (R04439, EC 1.1.1.86). Catalysed by ketol-acid reductoisomerase: ilvC.
Step 4: (R)-2,3-Dihydroxy-3-methylbutanoate <=> 3-Methyl-2-oxobutanoic acid. (R)-2,3-Dihydroxy-3-methylbutanoate <=> 3-Methyl-2-oxobutanoic acid + H2O (R04441, EC 4.2.1.9). Catalysed by dihydroxy-acid dehydratase: ilvD (PJJ26_05805).
Step 5: 3-Methyl-2-oxobutanoic acid <=> L-Valine. Reaction R01214.
Step 6: New starting compound: 2-Oxobutanoate <=> (S)-2-Aceto-2-hydroxybutanoate. Pyruvate + 2-Oxobutanoate <=> (S)-2-Aceto-2-hydroxybutanoate + CO2 (R08648, EC 2.2.1.6). Catalysed by acetolactate synthase I/II/III large subunit: ilvB; acetolactate synthase I/III small subunit: ilvN.
Step 7: (S)-2-Aceto-2-hydroxybutanoate <=> (R)-3-Hydroxy-3-methyl-2-oxopentanoate (R05069, EC 1.1.1.86). Catalysed by ketol-acid reductoisomerase: ilvC.
Step 8: (R)-3-Hydroxy-3-methyl-2-oxopentanoate <=> (R)-2,3-Dihydroxy-3-methylpentanoate. (R)-2,3-Dihydroxy-3-methylpentanoate + NADP+ <=> (R)-3-Hydroxy-3-methyl-2-oxopentanoate + NADPH + H+ (R05068, EC 1.1.1.86). Catalysed by ketol-acid reductoisomerase: ilvC.
Step 9: (R)-2,3-Dihydroxy-3-methylpentanoate <=> (S)-3-Methyl-2-oxopentanoic acid. (R)-2,3-Dihydroxy-3-methylpentanoate <=> (S)-3-Methyl-2-oxopentanoic acid + H2O (R05070, EC 4.2.1.9). Catalysed by dihydroxy-acid dehydratase: ilvD.
Step 10: (S)-3-Methyl-2-oxopentanoic acid <=> L-Isoleucine. Reaction R02199.

Tryptophan biosynthesis, chorismate => tryptophan (module M00023, complete in this genome)
Step 1: Chorismate <=> Anthranilate. Chorismate + Ammonia <=> Anthranilate + Pyruvate + H2O (R00985, EC 4.1.3.27). Catalysed by anthranilate synthase component I: PJJ26_10500; anthranilate synthase component II: PJJ26_10495. Alternatively: Chorismate + L-Glutamine <=> Anthranilate + Pyruvate + L-Glutamate (R00986, EC 4.1.3.27). Catalysed by anthranilate synthase component I: PJJ26_10500; anthranilate synthase component II: PJJ26_10495.
Step 2: Anthranilate <=> N-(5-Phospho-D-ribosyl)anthranilate. N-(5-Phospho-D-ribosyl)anthranilate + Diphosphate <=> Anthranilate + 5-Phospho-alpha-D-ribose 1-diphosphate (R01073, EC 2.4.2.18). Catalysed by anthranilate phosphoribosyltransferase: trpD (PJJ26_10490).
Step 3: N-(5-Phospho-D-ribosyl)anthranilate <=> 1-(2-Carboxyphenylamino)-1-deoxy-D-ribulose 5-phosphate (R03509, EC 5.3.1.24). Catalysed by phosphoribosylanthranilate isomerase: PJJ26_10480.
Step 4: 1-(2-Carboxyphenylamino)-1-deoxy-D-ribulose 5-phosphate <=> Indoleglycerol phosphate. 1-(2-Carboxyphenylamino)-1-deoxy-D-ribulose 5-phosphate <=> Indoleglycerol phosphate + CO2 + H2O (R03508, EC 4.1.1.48). Catalysed by indole-3-glycerol phosphate synthase: trpC (PJJ26_10485).
Step 5: Indoleglycerol phosphate <=> L-Tryptophan. L-Serine + Indoleglycerol phosphate <=> L-Tryptophan + D-Glyceraldehyde 3-phosphate + H2O (R02722, EC 4.2.1.20). Catalysed by tryptophan synthase alpha chain: trpA (PJJ26_10470); tryptophan synthase beta chain: trpB (PJJ26_10475).

Threonine biosynthesis, aspartate => homoserine => threonine (module M00018, complete in this genome)
Step 1: L-Aspartate <=> 4-Phospho-L-aspartate. ATP + L-Aspartate <=> ADP + 4-Phospho-L-aspartate (R00480, EC 2.7.2.4). Catalysed by aspartate kinase: PJJ26_12520; bifunctional aspartokinase / homoserine dehydrogenase 1: thrA (PJJ26_05690), thrA (PJJ26_07385).
Step 2: 4-Phospho-L-aspartate <=> L-Aspartate 4-semialdehyde. L-Aspartate 4-semialdehyde + Orthophosphate + NADP+ <=> 4-Phospho-L-aspartate + NADPH + H+ (R02291, EC 1.2.1.11). Catalysed by aspartate-semialdehyde dehydrogenase: PJJ26_00975.
Step 3: L-Aspartate 4-semialdehyde <=> L-Homoserine. L-Homoserine + NAD+ <=> L-Aspartate 4-semialdehyde + NADH + H+ (R01773, EC 1.1.1.3). Catalysed by bifunctional aspartokinase / homoserine dehydrogenase 1: thrA. Alternatively: L-Homoserine + NADP+ <=> L-Aspartate 4-semialdehyde + NADPH + H+ (R01775, EC 1.1.1.3). Catalysed by bifunctional aspartokinase / homoserine dehydrogenase 1: thrA.
Step 4: L-Homoserine <=> O-Phospho-L-homoserine. ATP + L-Homoserine <=> ADP + O-Phospho-L-homoserine (R01771, EC 2.7.1.39). Catalysed by homoserine kinase: PJJ26_07390.
Step 5: O-Phospho-L-homoserine <=> L-Threonine. O-Phospho-L-homoserine + H2O <=> L-Threonine + Orthophosphate (R01466, EC 4.2.3.1). Catalysed by threonine synthase: thrC (PJJ26_07395).

Lycopene biosynthesis, geranylgeranyl-PP => lycopene (module M00097, complete in this genome)
Step 1: Geranylgeranyl diphosphate <=> Prephytoene diphosphate. 2 Geranylgeranyl diphosphate <=> Diphosphate + Prephytoene diphosphate (R02065, EC 2.5.1.32). Catalysed by 15-cis-phytoene synthase: PJJ26_02390.
Step 2: Prephytoene diphosphate <=> 15-cis-Phytoene. Prephytoene diphosphate <=> Diphosphate + 15-cis-Phytoene (R04218, EC 2.5.1.32). Catalysed by 15-cis-phytoene synthase: PJJ26_02390.
Step 3: 15-cis-Phytoene <=> 15,9'-dicis-Phytofluene. Reaction R09653.
Step 4: 15,9'-dicis-Phytofluene <=> 9,15,9'-tricis-zeta-Carotene. Reaction R09654.
Step 5: 9,15,9'-tricis-zeta-Carotene <=> 9,9'-dicis-zeta-Carotene. Reaction R09655.
Step 6: 9,9'-dicis-zeta-Carotene <=> 7,9,9'-tricis-Neurosporene. Reaction R09656.
Step 7: 7,9,9'-tricis-Neurosporene <=> 7,9,7',9'-tetracis-Lycopene. Reaction R09658.
Step 8: 7,9,7',9'-tetracis-Lycopene <=> Lycopene. Reaction R07512.
Step 9: From the product of step 2: 15-cis-Phytoene <=> all-trans-Phytofluene. 15-cis-Phytoene + Acceptor <=> all-trans-Phytofluene + Reduced acceptor (R09692, EC 1.3.99.28, 1.3.99.29, 1.3.99.31). Catalysed by phytoene desaturase: crtI (PJJ26_02385).
Step 10: all-trans-Phytofluene <=> all-trans-zeta-Carotene. all-trans-Phytofluene + Acceptor <=> all-trans-zeta-Carotene + Reduced acceptor (R04787, EC 1.3.99.28, 1.3.99.29, 1.3.99.31). Catalysed by phytoene desaturase: crtI.
Step 11: all-trans-zeta-Carotene <=> all-trans-Neurosporene. all-trans-zeta-Carotene + Reduced acceptor + Oxygen <=> all-trans-Neurosporene + 2 H2O + Acceptor (R04798, EC 1.3.99.26, 1.3.99.28, 1.3.99.31). Catalysed by phytoene desaturase: crtI.
Step 12: all-trans-Neurosporene <=> Lycopene. all-trans-Neurosporene + Reduced acceptor + Oxygen <=> Lycopene + Acceptor + 2 H2O (R04800, EC 1.3.99.26, 1.3.99.31). Catalysed by phytoene desaturase: crtI.

dTDP-L-Rha biosynthesis, Glc-1P => dTDP-L-Rha (module M00793, complete in this genome)
Step 1: D-Glucose 1-phosphate <=> dTDP-glucose. dTTP + D-Glucose 1-phosphate <=> Diphosphate + dTDP-glucose (R02328, EC 2.7.7.24). Catalysed by glucose-1-phosphate thymidylyltransferase: PJJ26_01145, rfbA (PJJ26_03120).
Step 2: dTDP-glucose <=> dTDP-4-oxo-6-deoxy-D-glucose. dTDP-glucose <=> dTDP-4-oxo-6-deoxy-D-glucose + H2O (R06513, EC 4.2.1.46). Catalysed by dTDP-glucose 4,6-dehydratase: rfbB (PJJ26_03130).
Step 3: dTDP-4-oxo-6-deoxy-D-glucose <=> dTDP-4-dehydro-beta-L-rhamnose (R06514, EC 5.1.3.13). Catalysed by dTDP-4-dehydrorhamnose 3,5-epimerase: rfbC (PJJ26_03125).
Step 4: dTDP-4-dehydro-beta-L-rhamnose <=> dTDP-L-rhamnose. dTDP-L-rhamnose + NADP+ <=> dTDP-4-dehydro-beta-L-rhamnose + NADPH + H+ (R02777, EC 1.1.1.133). Catalysed by dTDP-4-dehydrorhamnose reductase: PJJ26_10130.

C10-C20 isoprenoid biosynthesis, bacteria (module M00364, complete in this genome)
Step 1: Dimethylallyl diphosphate + Isopentenyl diphosphate <=> Geranyl diphosphate. Dimethylallyl diphosphate + Isopentenyl diphosphate <=> Diphosphate + Geranyl diphosphate (R01658, EC 2.5.1.1). Catalysed by geranylgeranyl diphosphate synthase, type II: PJJ26_11625.
Step 2: Geranyl diphosphate + Isopentenyl diphosphate <=> trans,trans-Farnesyl diphosphate. Geranyl diphosphate + Isopentenyl diphosphate <=> Diphosphate + trans,trans-Farnesyl diphosphate (R02003, EC 2.5.1.10). Catalysed by geranylgeranyl diphosphate synthase, type II: PJJ26_11625.
Step 3: trans,trans-Farnesyl diphosphate + Isopentenyl diphosphate <=> Geranylgeranyl diphosphate. trans,trans-Farnesyl diphosphate + Isopentenyl diphosphate <=> Diphosphate + Geranylgeranyl diphosphate (R02061, EC 2.5.1.29). Catalysed by geranylgeranyl diphosphate synthase, type II: PJJ26_11625.

Leucine biosynthesis, 2-oxoisovalerate => 2-oxoisocaproate (module M00432, complete in this genome)
Step 1: 3-Methyl-2-oxobutanoic acid + Acetyl-CoA <=> alpha-Isopropylmalate. Reaction R01213.
Step 2: alpha-Isopropylmalate <=> (2R,3S)-3-Isopropylmalate. alpha-Isopropylmalate <=> 2-Isopropylmaleate + H2O (R03968, EC 4.2.1.33). Catalysed by 3-isopropylmalate/(R)-2-methylmalate dehydratase large subunit: leuC (PJJ26_05780); 3-isopropylmalate/(R)-2-methylmalate dehydratase small subunit: leuD (PJJ26_05785). Then: (2R,3S)-3-Isopropylmalate <=> 2-Isopropylmaleate + H2O (R04001, EC 4.2.1.33). Catalysed by 3-isopropylmalate/(R)-2-methylmalate dehydratase large subunit: leuC; 3-isopropylmalate/(R)-2-methylmalate dehydratase small subunit: leuD.
Step 3: (2R,3S)-3-Isopropylmalate => 4-Methyl-2-oxopentanoate. (2R,3S)-3-Isopropylmalate + NAD+ <=> (2S)-2-Isopropyl-3-oxosuccinate + NADH + H+ (R04426, EC 1.1.1.85). Catalysed by 3-isopropylmalate dehydrogenase: leuB (PJJ26_05790). Then: 4-Methyl-2-oxopentanoate + CO2 <=> (2S)-2-Isopropyl-3-oxosuccinate (R01652). Non-enzymatic.

Riboflavin biosynthesis, plants and bacteria, GTP => riboflavin/FMN/FAD (module M00125, partly present)
Step 1: GTP <=> 2,5-Diamino-6-(5-phospho-D-ribosylamino)pyrimidin-4(3H)-one. GTP + 4 H2O <=> Formate + 2,5-Diamino-6-(5-phospho-D-ribosylamino)pyrimidin-4(3H)-one + 2 Orthophosphate (R00425, EC 3.5.4.25). Catalysed by 3,4-dihydroxy 2-butanone 4-phosphate synthase / GTP cyclohydrolase II: ribB (PJJ26_08620).
Step 2: 2,5-Diamino-6-(5-phospho-D-ribosylamino)pyrimidin-4(3H)-one <=> 5-Amino-6-(5'-phosphoribosylamino)uracil. 2,5-Diamino-6-(5-phospho-D-ribosylamino)pyrimidin-4(3H)-one + H2O <=> 5-Amino-6-(5'-phosphoribosylamino)uracil + Ammonia (R03459, EC 3.5.4.26). Catalysed by diaminohydroxyphosphoribosylaminopyrimidine deaminase / 5-amino-6-(5-phosphoribosylamino)uracil reductase: ribD (PJJ26_06410).
Step 3: 5-Amino-6-(5'-phosphoribosylamino)uracil <=> 5-Amino-6-(5'-phospho-D-ribitylamino)uracil. 5-Amino-6-(5'-phospho-D-ribitylamino)uracil + NADP+ <=> 5-Amino-6-(5'-phosphoribosylamino)uracil + NADPH + H+ (R03458, EC 1.1.1.193). Catalysed by diaminohydroxyphosphoribosylaminopyrimidine deaminase / 5-amino-6-(5-phosphoribosylamino)uracil reductase: ribD.
Step 4: 5-Amino-6-(5'-phospho-D-ribitylamino)uracil <=> 5-Amino-6-(1-D-ribitylamino)uracil. Reaction R07280.
Step 5: New starting compound: D-Ribulose 5-phosphate <=> L-3,4-Dihydroxybutan-2-one 4-phosphate. D-Ribulose 5-phosphate <=> L-3,4-Dihydroxybutan-2-one 4-phosphate + Formate (R07281, EC 4.1.99.12). Catalysed by 3,4-dihydroxy 2-butanone 4-phosphate synthase / GTP cyclohydrolase II: ribB.
Step 6: 5-Amino-6-(1-D-ribitylamino)uracil + L-3,4-Dihydroxybutan-2-one 4-phosphate <=> 6,7-Dimethyl-8-(D-ribityl)lumazine. 5-Amino-6-(1-D-ribitylamino)uracil + L-3,4-Dihydroxybutan-2-one 4-phosphate <=> 6,7-Dimethyl-8-(D-ribityl)lumazine + 2 H2O + Orthophosphate (R04457, EC 2.5.1.78). Catalysed by 6,7-dimethyl-8-ribityllumazine synthase: ribH (PJJ26_03905).
Step 7: 6,7-Dimethyl-8-(D-ribityl)lumazine <=> Riboflavin. 2 6,7-Dimethyl-8-(D-ribityl)lumazine <=> Riboflavin + 5-Amino-6-(1-D-ribitylamino)uracil (R00066, EC 2.5.1.9). Catalysed by riboflavin synthase: PJJ26_11650.
Step 8: Riboflavin <=> FMN. ATP + Riboflavin <=> ADP + FMN (R00549, EC 2.7.1.26). Catalysed by riboflavin kinase / FMN adenylyltransferase: PJJ26_13005.
Step 9: FMN <=> FAD. ATP + FMN <=> Diphosphate + FAD (R00161, EC 2.7.7.2). Catalysed by riboflavin kinase / FMN adenylyltransferase: PJJ26_13005.

Histidine biosynthesis, PRPP => histidine (module M00026, partly present)
Step 1: 5-Phospho-alpha-D-ribose 1-diphosphate <=> 1-(5-Phospho-D-ribosyl)-ATP. 1-(5-Phospho-D-ribosyl)-ATP + Diphosphate <=> ATP + 5-Phospho-alpha-D-ribose 1-diphosphate (R01071, EC 2.4.2.17). Catalysed by ATP phosphoribosyltransferase: hisG (PJJ26_07525).
Step 2: 1-(5-Phospho-D-ribosyl)-ATP <=> Phosphoribosyl-AMP. 1-(5-Phospho-D-ribosyl)-ATP + H2O <=> Phosphoribosyl-AMP + Diphosphate (R04035, EC 3.6.1.31). Catalysed by phosphoribosyl-AMP cyclohydrolase / phosphoribosyl-ATP pyrophosphohydrolase: hisIE (PJJ26_07490).
Step 3: Phosphoribosyl-AMP <=> 5-(5-Phospho-D-ribosylaminoformimino)-1-(5-phosphoribosyl)-imidazole-4-carboxamide. Phosphoribosyl-AMP + H2O <=> 5-(5-Phospho-D-ribosylaminoformimino)-1-(5-phosphoribosyl)-imidazole-4-carboxamide (R04037, EC 3.5.4.19). Catalysed by phosphoribosyl-AMP cyclohydrolase / phosphoribosyl-ATP pyrophosphohydrolase: hisIE.
Step 4: 5-(5-Phospho-D-ribosylaminoformimino)-1-(5-phosphoribosyl)-imidazole-4-carboxamide <=> N-(5'-Phospho-D-1'-ribulosylformimino)-5-amino-1-(5''-phospho-D-ribosyl)-4-imidazolecarboxamide (R04640, EC 5.3.1.16). Catalysed by phosphoribosylformimino-5-aminoimidazole carboxamide ribotide isomerase: hisA (PJJ26_07500).
Step 5: N-(5'-Phospho-D-1'-ribulosylformimino)-5-amino-1-(5''-phospho-D-ribosyl)-4-imidazolecarboxamide <=> D-erythro-1-(Imidazol-4-yl)glycerol 3-phosphate. N-(5'-Phospho-D-1'-ribulosylformimino)-5-amino-1-(5''-phospho-D-ribosyl)-4-imidazolecarboxamide + L-Glutamine <=> D-erythro-1-(Imidazol-4-yl)glycerol 3-phosphate + 1-(5'-Phosphoribosyl)-5-amino-4-imidazolecarboxamide + L-Glutamate (R04558, EC 4.3.2.10). Catalysed by imidazole glycerol-phosphate synthase subunit HisF: hisF (PJJ26_07495); imidazole glycerol-phosphate synthase subunit HisH: hisH (PJJ26_07505).
Step 6: D-erythro-1-(Imidazol-4-yl)glycerol 3-phosphate <=> 3-(Imidazol-4-yl)-2-oxopropyl phosphate. Reaction R03457.
Step 7: 3-(Imidazol-4-yl)-2-oxopropyl phosphate <=> L-Histidinol phosphate. L-Histidinol phosphate + 2-Oxoglutarate <=> 3-(Imidazol-4-yl)-2-oxopropyl phosphate + L-Glutamate (R03243, EC 2.6.1.9). Catalysed by histidinol-phosphate aminotransferase: hisC (PJJ26_07515).
Step 8: L-Histidinol phosphate <=> L-Histidinol. Reaction R03013.
Step 9: L-Histidinol <=> L-Histidinal. L-Histidinol + NAD+ <=> L-Histidinal + NADH + H+ (R03012, EC 1.1.1.23). Catalysed by histidinol dehydrogenase: hisD (PJJ26_07520).
Step 10: L-Histidinal <=> L-Histidine. L-Histidinal + H2O + NAD+ <=> L-Histidine + NADH + H+ (R01163, EC 1.1.1.23). Catalysed by histidinol dehydrogenase: hisD.

Lysine biosynthesis, DAP aminotransferase pathway, aspartate => lysine (module M00527, partly present)
Step 1: L-Aspartate <=> 4-Phospho-L-aspartate. Reaction R00480 (PJJ26_12520, thrA), as in step 1 of module M00018.
Step 2: 4-Phospho-L-aspartate <=> L-Aspartate 4-semialdehyde. Reaction R02291 (PJJ26_00975), as in step 2 of module M00018.
Step 3: L-Aspartate 4-semialdehyde <=> (2S,4S)-4-Hydroxy-2,3,4,5-tetrahydrodipicolinate. L-Aspartate 4-semialdehyde + Pyruvate <=> (2S,4S)-4-Hydroxy-2,3,4,5-tetrahydrodipicolinate + H2O (R10147, EC 4.3.3.7). Catalysed by 4-hydroxy-tetrahydrodipicolinate synthase: dapA (PJJ26_07690).
Step 4: (2S,4S)-4-Hydroxy-2,3,4,5-tetrahydrodipicolinate <=> 2,3,4,5-Tetrahydrodipicolinate. 2,3,4,5-Tetrahydrodipicolinate + NAD+ + H2O <=> (2S,4S)-4-Hydroxy-2,3,4,5-tetrahydrodipicolinate + NADH + H+ (R04198, EC 1.17.1.8). Catalysed by 4-hydroxy-tetrahydrodipicolinate reductase: dapB (PJJ26_03695). Alternatively: 2,3,4,5-Tetrahydrodipicolinate + NADP+ + H2O <=> (2S,4S)-4-Hydroxy-2,3,4,5-tetrahydrodipicolinate + NADPH + H+ (R04199, EC 1.17.1.8). Catalysed by 4-hydroxy-tetrahydrodipicolinate reductase: dapB.
Step 5: 2,3,4,5-Tetrahydrodipicolinate <=> LL-2,6-Diaminoheptanedioate. LL-2,6-Diaminoheptanedioate + 2-Oxoglutarate <=> 2,3,4,5-Tetrahydrodipicolinate + L-Glutamate + H2O (R07613, EC 2.6.1.83). Catalysed by LL-diaminopimelate aminotransferase: PJJ26_02865.
Step 6: LL-2,6-Diaminoheptanedioate <=> meso-2,6-Diaminoheptanedioate. Reaction R02735.
Step 7: meso-2,6-Diaminoheptanedioate <=> L-Lysine. meso-2,6-Diaminoheptanedioate <=> L-Lysine + CO2 (R00451, EC 4.1.1.20). Catalysed by diaminopimelate decarboxylase: lysA (PJJ26_05875).

Menaquinone biosynthesis, chorismate (+ polyprenyl-PP) => menaquinol (module M00116, partly present)
Step 1: Chorismate <=> Isochorismate (R01717, EC 5.4.4.2). Catalysed by isochorismate synthase: PJJ26_04660.
Step 2: Isochorismate <=> 2-Succinyl-5-enolpyruvyl-6-hydroxy-3-cyclohexene-1-carboxylate. Reaction R08165.
Step 3: 2-Succinyl-5-enolpyruvyl-6-hydroxy-3-cyclohexene-1-carboxylate <=> (1R,6R)-6-Hydroxy-2-succinylcyclohexa-2,4-diene-1-carboxylate. Reaction R08166.
Step 4: (1R,6R)-6-Hydroxy-2-succinylcyclohexa-2,4-diene-1-carboxylate <=> 2-Succinylbenzoate. 2-Succinylbenzoate + H2O <=> (1R,6R)-6-Hydroxy-2-succinylcyclohexa-2,4-diene-1-carboxylate (R04031, EC 4.2.1.113). Catalysed by o-succinylbenzoate synthase: PJJ26_04345.
Step 5: 2-Succinylbenzoate <=> 2-Succinylbenzoyl-CoA. ATP + 2-Succinylbenzoate + CoA <=> AMP + Diphosphate + 2-Succinylbenzoyl-CoA (R04030, EC 6.2.1.26). Catalysed by o-succinylbenzoate---CoA ligase: PJJ26_04355.
Step 6: 2-Succinylbenzoyl-CoA <=> 1,4-Dihydroxy-2-naphthoyl-CoA. 2-Succinylbenzoyl-CoA <=> 1,4-Dihydroxy-2-naphthoyl-CoA + H2O (R07263, EC 4.1.3.36). Catalysed by naphthoate synthase: PJJ26_03960.
Step 7: 1,4-Dihydroxy-2-naphthoyl-CoA <=> 1,4-Dihydroxy-2-naphthoate. 1,4-Dihydroxy-2-naphthoyl-CoA + H2O <=> 1,4-Dihydroxy-2-naphthoate + CoA (R07262, EC 3.1.2.28). Catalysed by 1,4-dihydroxy-2-naphthoyl-CoA hydrolase: PJJ26_04665.
Step 8: 1,4-Dihydroxy-2-naphthoate + all-trans-Polyprenyl diphosphate <=> Demethylmenaquinol. all-trans-Polyprenyl diphosphate + 1,4-Dihydroxy-2-naphthoate <=> Demethylmenaquinol + Diphosphate + CO2 (R10757, EC 2.5.1.74). Catalysed by 1,4-dihydroxy-2-naphthoate polyprenyltransferase: menA (PJJ26_04330).
Step 9: Demethylmenaquinol <=> Menaquinol. Demethylmenaquinol + S-Adenosyl-L-methionine <=> Menaquinol + S-Adenosyl-L-homocysteine (R09736, EC 2.1.1.163). Catalysed by demethylmenaquinone methyltransferase / 2-methoxy-6-polyprenyl-1,4-benzoquinol methylase: ubiE (PJJ26_02085).

Siroheme biosynthesis, glutamyl-tRNA => siroheme (module M00846, partly present)
Step 1: L-Glutamyl-tRNA(Glu) <=> (S)-4-Amino-5-oxopentanoate. Reaction R04109 (hemA), as in step 2 of module M00121.
Step 2: (S)-4-Amino-5-oxopentanoate <=> 5-Aminolevulinate. Reaction R02272 (hemL), as in step 3 of module M00121.
Step 3: 5-Aminolevulinate <=> Porphobilinogen. Reaction R00036 (hemB), as in step 4 of module M00121.
Step 4: Porphobilinogen <=> Hydroxymethylbilane. Reaction R00084 (hemC), as in step 5 of module M00121.
Step 5: Hydroxymethylbilane <=> Uroporphyrinogen III. Reaction R03165 (PJJ26_01530), as in step 6 of module M00121.
Step 6: Uroporphyrinogen III <=> Precorrin 2. 2 S-Adenosyl-L-methionine + Uroporphyrinogen III <=> 2 S-Adenosyl-L-homocysteine + Precorrin 2 (R03194, EC 2.1.1.107). Catalysed by uroporphyrin-III C-methyltransferase: cobA (PJJ26_05730).
Step 7: Precorrin 2 <=> Sirohydrochlorin. Precorrin 2 + NAD+ <=> Sirohydrochlorin + NADH + H+ (R03947, EC 1.3.1.76). Catalysed by precorrin-2 dehydrogenase: PJJ26_05735.
Step 8: Sirohydrochlorin <=> Siroheme. Reaction R02864.

Shikimate pathway, phosphoenolpyruvate + erythrose-4P => chorismate (module M00022, partly present)
Step 1: Phosphoenolpyruvate + D-Erythrose 4-phosphate <=> 2-Dehydro-3-deoxy-D-arabino-heptonate 7-phosphate. Reaction R01826.
Step 2: 2-Dehydro-3-deoxy-D-arabino-heptonate 7-phosphate <=> 3-Dehydroquinate. 2-Dehydro-3-deoxy-D-arabino-heptonate 7-phosphate <=> 3-Dehydroquinate + Orthophosphate (R03083, EC 4.2.3.4). Catalysed by 3-dehydroquinate synthase: aroB (PJJ26_07540).
Step 3: 3-Dehydroquinate <=> 3-Dehydroshikimate. 3-Dehydroquinate <=> 3-Dehydroshikimate + H2O (R03084, EC 4.2.1.10). Catalysed by 3-dehydroquinate dehydratase II: aroQ (PJJ26_05265).
Step 4: 3-Dehydroshikimate <=> Shikimate. Reaction R02413.
Step 5: Shikimate <=> Shikimate 3-phosphate. ATP + Shikimate <=> ADP + Shikimate 3-phosphate (R02412, EC 2.7.1.71). Catalysed by shikimate kinase: PJJ26_06195.
Step 6: Shikimate 3-phosphate <=> 5-O-(1-Carboxyvinyl)-3-phosphoshikimate. Phosphoenolpyruvate + Shikimate 3-phosphate <=> Orthophosphate + 5-O-(1-Carboxyvinyl)-3-phosphoshikimate (R03460, EC 2.5.1.19). Catalysed by 3-phosphoshikimate 1-carboxyvinyltransferase: PJJ26_11165.
Step 7: 5-O-(1-Carboxyvinyl)-3-phosphoshikimate <=> Chorismate. 5-O-(1-Carboxyvinyl)-3-phosphoshikimate <=> Chorismate + Orthophosphate (R01714, EC 4.2.3.5). Catalysed by chorismate synthase: aroC (PJJ26_10740).

Glyoxylate cycle (module M00012, partly present)
Step 1: Acetyl-CoA + Oxaloacetate <=> Citrate. Citrate + CoA <=> Acetyl-CoA + H2O + Oxaloacetate (R00351, EC 2.3.3.1). Catalysed by citrate synthase: PJJ26_04445.
Step 2: Citrate <=> cis-Aconitate. Citrate <=> cis-Aconitate + H2O (R01325, EC 4.2.1.3). Catalysed by aconitate hydratase 2 / 2-methylisocitrate dehydratase: PJJ26_06155; aconitate hydratase A / 2-methylisocitrate dehydratase: PJJ26_06160.
Step 3: cis-Aconitate <=> Isocitrate. Isocitrate <=> cis-Aconitate + H2O (R01900, EC 4.2.1.3). Catalysed by aconitate hydratase 2 / 2-methylisocitrate dehydratase: PJJ26_06155; aconitate hydratase A / 2-methylisocitrate dehydratase: PJJ26_06160.
Step 4: Isocitrate <=> Glyoxylate. Reaction R00479.
Step 5: Acetyl-CoA + Glyoxylate => (S)-Malate. Reaction R00472 or R00473 then R10612.
Step 6: (S)-Malate <=> Oxaloacetate. (S)-Malate + NAD+ <=> Oxaloacetate + NADH + H+ (R00342, EC 1.1.1.37). Catalysed by malate dehydrogenase: mdh (PJJ26_10525).

C5 isoprenoid biosynthesis, mevalonate pathway (module M00095, partly present)
Step 1: Acetyl-CoA <=> Acetoacetyl-CoA. 2 Acetyl-CoA <=> CoA + Acetoacetyl-CoA (R00238, EC 2.3.1.16, 2.3.1.9). Catalysed by acetyl-CoA C-acetyltransferase: PJJ26_10615; acetyl-CoA acyltransferase: PJJ26_10265.
Step 2: Acetoacetyl-CoA + Acetyl-CoA <=> (S)-3-Hydroxy-3-methylglutaryl-CoA. Reaction R01978.
